Liao2011 - Genome-scale metabolic reconstruction of Klebsiella pneumoniae (iYL1228) (BioModels BIOMD0000001094): Reactions with no subsystem (part 8 of 9)
Organism: Klebsiella pneumoniae
1314 reactions and 888 genes.

1035. Phospholipase A1 (phosphatidate, n-C18:0) (periplasm) (PLIPA1A180pp), EC 3.1.1.32
   H2O + 1,2-dioctadecanoyl-sn-glycerol 3-phosphate => 2-octadecanoyl-sn-glycerol 3-phosphate + octadecanoate (n-C18:0)  (periplasm)
   Genes: KPN_04316

1036. Phospholipase A2 (phosphatidate, n-C18:0) (periplasm) (PLIPA2A180pp), EC 3.1.1.4
   H2O + 1,2-dioctadecanoyl-sn-glycerol 3-phosphate => 1-octadecanoyl-sn-glycerol 3-phosphate + H+ + octadecanoate (n-C18:0)  (periplasm)
   Genes: KPN_04316

1037. Lysophospholipase L1 (2-acylglycerophosphotidate, n-C18:0) (periplasm) (LPLIPAL1A180pp), EC 3.1.1.5
   1-octadecanoyl-sn-glycerol 3-phosphate + H2O => Glycerol 3-phosphate + H+ + octadecanoate (n-C18:0)  (periplasm)
   Genes: KPN_00472

1038. Phospholipase A1 (phosphatidylglycerol, n-C18:0) (periplasm) (PLIPA1G180pp)
   H2O + Phosphatidylglycerol (dioctadecanoyl, n-C18:0) => 2-Acyl-sn-glycero-3-phosphoglycerol (n-C18:0) + H+ + octadecanoate (n-C18:0)  (periplasm)
   Genes: KPN_04316

1039. Phospholipase A2 (phosphatidylglycerol, n-C18:0) (periplasm) (PLIPA2G180pp)
   H2O + Phosphatidylglycerol (dioctadecanoyl, n-C18:0) => 1-Acyl-sn-glycero-3-phosphoglycerol (n-C18:0) + H+ + octadecanoate (n-C18:0)  (periplasm)
   Genes: KPN_04316

1040. Lysophospholipase L1 (2-acylglycerophosphoglycerol, n-C18:0) (periplasm) (LPLIPAL1G180pp)
   1-Acyl-sn-glycero-3-phosphoglycerol (n-C18:0) + H2O => Glycerophosphoglycerol + H+ + octadecanoate (n-C18:0)  (periplasm)
   Genes: KPN_00472

1041. cardiolipin synthase (periplasmic, n-C18:1) (CLPNS181pp)
   2 Phosphatidylglycerol (dioctadec-11-enoyl, n-C18:1) <=> cardiolipin (tetraoctadec-11-enoyl, n-C18:1) + Glycerol  (periplasm)
   Genes: KPN_02190 or KPN_00817

1042. cardiolipin hydrolase (periplasm, n-C18:1) (CLPNH181pp)
   cardiolipin (tetraoctadec-11-enoyl, n-C18:1) + H2O => H+ + 1,2-dioctadec-11-enoyl-sn-glycerol 3-phosphate + Phosphatidylglycerol (dioctadec-11-enoyl, n-C18:1)  (periplasm)

1043. Phosphatidate phosphatase (periplasmic, n-C18:1) (PAPA181pp)
   H2O + 1,2-dioctadec-11-enoyl-sn-glycerol 3-phosphate => 1,2-Diacyl-sn-glycerol (dioctadec-11-enoyl, n-C18:1) + Phosphate  (periplasm)
   Genes: KPN_01274

1044. Phospholipase A1 (phosphatidate, n-C18:1) (periplasm) (PLIPA1A181pp)
   H2O + 1,2-dioctadec-11-enoyl-sn-glycerol 3-phosphate => 2-octadec-11-enoyl-sn-glycerol 3-phosphate + octadecenoate (n-C18:1)  (periplasm)
   Genes: KPN_04316

1045. Phospholipase A2 (phosphatidate, n-C18:1) (periplasm) (PLIPA2A181pp)
   H2O + 1,2-dioctadec-11-enoyl-sn-glycerol 3-phosphate => 1-octadec-11-enoyl-sn-glycerol 3-phosphate + H+ + octadecenoate (n-C18:1)  (periplasm)
   Genes: KPN_04316

1046. Lysophospholipase L1 (2-acylglycerophosphotidate, n-C18:1) (periplasm) (LPLIPAL1A181pp)
   1-octadec-11-enoyl-sn-glycerol 3-phosphate + H2O => Glycerol 3-phosphate + H+ + octadecenoate (n-C18:1)  (periplasm)
   Genes: KPN_00472

1047. Phospholipase A1 (phosphatidylglycerol, n-C18:1) (periplasm) (PLIPA1G181pp)
   H2O + Phosphatidylglycerol (dioctadec-11-enoyl, n-C18:1) => 2-Acyl-sn-glycero-3-phosphoglycerol (n-C18:1) + H+ + octadecenoate (n-C18:1)  (periplasm)
   Genes: KPN_04316

1048. Phospholipase A2 (phosphatidylglycerol, n-C18:1) (periplasm) (PLIPA2G181pp)
   H2O + Phosphatidylglycerol (dioctadec-11-enoyl, n-C18:1) => 1-Acyl-sn-glycero-3-phosphoglycerol (n-C18:1) + H+ + octadecenoate (n-C18:1)  (periplasm)
   Genes: KPN_04316

1049. Lysophospholipase L1 (2-acylglycerophosphoglycerol, n-C18:1) (periplasm) (LPLIPAL1G181pp)
   1-Acyl-sn-glycero-3-phosphoglycerol (n-C18:1) + H2O => Glycerophosphoglycerol + H+ + octadecenoate (n-C18:1)  (periplasm)
   Genes: KPN_00472

1050. galactarate dehydratase (GALCTD), EC 4.2.1.42
   D-Galactarate => 5-Dehydro-4-deoxy-D-glucarate + H2O  (cytoplasm)
   Genes: KPN_03540

1051. 5-dehydro-4-deoxyglucarate aldolase (GLCRAL), EC 4.1.2.20
   5-Dehydro-4-deoxy-D-glucarate => 2-Hydroxy-3-oxopropanoate + Pyruvate  (cytoplasm)
   Genes: KPN_03538

1052. tartronate semialdehyde reductase (TRSARr), EC 1.1.1, 1.1.1.60
   2-Hydroxy-3-oxopropanoate + H+ + NADH <=> (R)-Glycerate + NAD+  (cytoplasm)
   Genes: KPN_03537

1053. glycerate kinase (GLYCK2), EC 2.7.1.165, 2.7.1.31
   ATP + (R)-Glycerate => D-Glycerate 2-phosphate + ADP + H+  (cytoplasm)
   Genes: KPN_03536

1054. phosphoglycerate mutase (PGM), EC 5.4.2.1, 5.4.2.11, 5.4.2.12
   D-Glycerate 2-phosphate <=> 3-Phospho-D-glycerate  (cytoplasm)
   Genes: KPN_00768 or KPN_04850 or KPN_03956

1055. phosphoglycerate dehydrogenase (PGCD), EC 1.1.1.95
   3-Phospho-D-glycerate + NAD+ => 3-Phosphohydroxypyruvate + H+ + NADH  (cytoplasm)
   Genes: KPN_03348

1056. galactonate dehydratase (GALCTND), EC 4.2.1.140, 4.2.1.6
   D-Galactonate => 2-Dehydro-3-deoxy-D-galactonate + H2O  (cytoplasm)
   Genes: KPN_04095

1057. 2-dehydro-3-deoxygalactonokinase (DDGALK), EC 2.7.1.178, 2.7.1.58
   2-Dehydro-3-deoxy-D-galactonate + ATP => 2-Dehydro-3-deoxy-D-galactonate 6-phosphate + ADP + H+  (cytoplasm)
   Genes: KPN_04097

1058. aldose-1-epimerase (GALM2pp), EC 5.1.3.3
   beta D-Galactose => D-Galactose  (periplasm)
   Genes: KPN_00770

1059. a-galactosidase (melibiose) (GALS3), EC 3.2.1.22
   H2O + Melibiose => D-Galactose + D-Glucose  (cytoplasm)
   Genes: KPN_00852 or KPN_00344 or KPN_04505 or KPN_04203 or KPN_04505 or KPN_04203

1060. galactokinase (GALKr), EC 2.7.1.6
   ATP + D-Galactose <=> ADP + alpha-D-Galactose 1-phosphate + H+  (cytoplasm)
   Genes: KPN_00771

1061. GDP diphosphokinase (GDPDPK), EC 2.7.6.5
   ATP + GDP => AMP + H+ + Guanosine 3',5'-bis(diphosphate)  (cytoplasm)
   Genes: KPN_03998 or KPN_03126

1062. guanosine-3',5'-bis(diphosphate) 3'-diphosphatase (PPGPPDP), EC 3.1.7.2
   H2O + Guanosine 3',5'-bis(diphosphate) => GDP + Diphosphate  (cytoplasm)
   Genes: KPN_03998

1063. GDP-mannose phyrophosphatase (GDPMNP), EC 3.6.1.-, 3.6.1.21
   GDP-D-mannose + H2O => GMP + 2 H+ + D-Mannose 1-phosphate  (cytoplasm)
   Genes: KPN_02801

1064. phosphomannomutase (PMANM), EC 5.4.2.8
   D-Mannose 1-phosphate <=> D-Mannose 6-phosphate  (cytoplasm)

1065. mannose 6-phosphate phosphatase (MN6PP)
   H2O + D-Mannose 6-phosphate => D-Mannose + Phosphate  (cytoplasm)
   Genes: KPN_00856

1066. glucarate dehydratase (GLCRD), EC 4.2.1.40
   D-Glucarate => 5-Dehydro-4-deoxy-D-glucarate + H2O  (cytoplasm)
   Genes: KPN_03130 or KPN_03131

1067. Galactitol-1-phosphate dehydrogenase (GLTPD), EC 1.1.1.251, 1.1.1.
   Galactitol 1-phosphate + NAD+ <=> H+ + NADH + D-Tagatose 6-phosphate  (cytoplasm)
   Genes: KPN_03551

1068. Phosphofructokinase (PFK_2), EC 2.7.1.11, 2.7.1.144, 2.7.1.56
   ATP + D-Tagatose 6-phosphate => ADP + H+ + D-Tagatose 1,6-biphosphate  (cytoplasm)
   Genes: KPN_04223

1069. glutaminase (GLUNpp), EC 1.4.1.13, 1.4.7.1, 3.5.1.2
   L-Glutamine + H2O => L-Glutamate + Ammonium  (periplasm)
   Genes: KPN_01165

1070. Gp4G hydrolase (GP4GH)
   P1,P4-Bis(5'-guanosyl) tetraphosphate + H2O => 2 GDP + 2 H+  (cytoplasm)
   Genes: KPN_00046

1071. Glycerophosphodiester phosphodiesterase (Glycerophosphocholine) (GPDDA1), EC 3.1.4.2, 3.1.4.46
   sn-Glycero-3-phosphocholine + H2O => Choline + Glycerol 3-phosphate + H+  (cytoplasm)
   Genes: KPN_03809

1072. Glycerophosphodiester phosphodiesterase (Glycerophosphocholine) (GPDDA1pp), EC 3.1.4.2, 3.1.4.46
   sn-Glycero-3-phosphocholine + H2O => Choline + Glycerol 3-phosphate + H+  (periplasm)
   Genes: KPN_02645

1073. Glycerophosphodiester phosphodiesterase (Glycerophosphoserine) (GPDDA3), EC 3.1.4.46
   Glycerophosphoserine + H2O => Glycerol 3-phosphate + H+ + L-Serine  (cytoplasm)
   Genes: KPN_03809

1074. Glycerophosphodiester phosphodiesterase (Glycerophosphoserine) (GPDDA3pp), EC 3.1.4.46
   Glycerophosphoserine + H2O => Glycerol 3-phosphate + H+ + L-Serine  (periplasm)
   Genes: KPN_02645

1075. Glycerophosphodiester phosphodiesterase (Glycerophosphoinositol) (GPDDA5), EC 3.1.4.44
   sn-Glycero-3-phospho-1-inositol + H2O => Glycerol 3-phosphate + H+ + myo-Inositol  (cytoplasm)
   Genes: KPN_03809

1076. inositol 2-dehydrogenase (INS2D), EC 1.1.1.18
   myo-Inositol + NAD+ => 2-Inosose + H+ + NADH  (cytoplasm)
   Genes: KPN_00507 or KPN_04675

1077. 2-Inosose dehydratase (2INSD), EC 4.2.1.44
   2-Inosose => D-2,3-Diketo 4-deoxy-epi-inositol + H2O  (cytoplasm)
   Genes: KPN_04677

1078. D-2,3-Diketo 4-deoxy-epi-inositol dehydratase (DKDID), EC 3.7.1
   D-2,3-Diketo 4-deoxy-epi-inositol + H2O => 2-Deoxy-5-keto-D-gluconic acid + H+  (cytoplasm)
   Genes: KPN_04671 and KPN_04674

1079. 2-Deoxy-5-Keto-D-gluconate kinase (D5KGK), EC 2.7.1.92
   ATP + 2-Deoxy-5-keto-D-gluconic acid => ADP + 2-Deoxy-5-keto-D-gluconic acid 6-phosphate + H+  (cytoplasm)
   Genes: KPN_04673

1080. 2-Deoxy-5-keto-D-gluconate 6-phosphate aldolase (D5KGPA), EC 4.1.2.29
   2-Deoxy-5-keto-D-gluconic acid 6-phosphate => Dihydroxyacetone phosphate + Malonate semialdehyde  (cytoplasm)

1081. methylmalonate-semialdehyde dehydrogenase (malonic semialdehyde) (MMSAD3), EC 1.2.1, 1.2.1.18, 1.2.1.27
   CoA + Malonate semialdehyde + NAD+ => Acetyl-CoA + CO2 + NADH  (cytoplasm)
   Genes: KPN_04670

1082. Glycerophosphodiester phosphodiesterase (Glycerophosphoinositol) (GPDDA5pp), EC 3.1.4.44
   sn-Glycero-3-phospho-1-inositol + H2O => Glycerol 3-phosphate + H+ + myo-Inositol  (periplasm)
   Genes: KPN_02645

1083. glutathione hydralase (periplasmic) (GTHRDHpp), EC 3.4.19, 3.4.19.13
   Reduced glutathione + H2O => Cys-Gly + L-Glutamate  (periplasm)
   Genes: KPN_03807

1084. GTP cyclohydrolase I (GTPCI), EC 3.5.4.16
   GTP + H2O => 2-Amino-4-hydroxy-6-(erythro-1,2,3-trihydroxypropyl)dihydropteridine triphosphate + Formate + H+  (cytoplasm)
   Genes: KPN_02591

1085. dihydroneopterin triphosphate 2'-epimerase (DHPTPE), EC 5.1.99.
   2-Amino-4-hydroxy-6-(erythro-1,2,3-trihydroxypropyl)dihydropteridine triphosphate <=> dihydromonapterin-triphosphate  (cytoplasm)
   Genes: KPN_02693

1086. Dihydroneopterin triphosphate pyrophosphatase (DNTPPA), EC 3.6.1.67
   2-Amino-4-hydroxy-6-(erythro-1,2,3-trihydroxypropyl)dihydropteridine triphosphate + H2O => Dihydroneopterin monophosphate + H+ + Diphosphate  (cytoplasm)
   Genes: KPN_02379 or KPN_00103

1087. Dihydroneopterin monophosphate dephosphorylase (DNMPPA), EC 3.6.1, 3.6.1.-
   Dihydroneopterin monophosphate + H2O => Dihydroneopterin + Phosphate  (cytoplasm)

1088. dihydroneopterin aldolase (DHNPA2)
   Dihydroneopterin => 6-hydroxymethyl dihydropterin + Glycolaldehyde  (cytoplasm)
   Genes: KPN_03462

1089. 6-hydroxymethyl-dihydropterin pyrophosphokinase (HPPK2), EC 2.7.6.3
   6-hydroxymethyl dihydropterin + ATP => 6-hydroxymethyl-dihydropterin pyrophosphate + AMP + H+  (cytoplasm)
   Genes: KPN_00142

1090. GTP cyclohydrolase II (25drapp) (GTPCII2), EC 3.5.4.25
   GTP + 3 H2O => 2,5-Diamino-6-(ribosylamino)-4-(3H)-pyrimidinone 5'-phosphate + Formate + 2 H+ + Diphosphate  (cytoplasm)
   Genes: KPN_01273

1091. diaminohydroxyphosphoribosylaminopryrimidine deaminase (25drapp) (DHPPDA2), EC 3.5.4.26
   2,5-Diamino-6-(ribosylamino)-4-(3H)-pyrimidinone 5'-phosphate + H2O + H+ => 5-Amino-6-(5'-phosphoribosylamino)uracil + Ammonium  (cytoplasm)
   Genes: KPN_00366

1092. 5-amino-6-(5-phosphoribosylamino)uracil reductase (APRAUR), EC 1.1.1.193
   5-Amino-6-(5'-phosphoribosylamino)uracil + H+ + NADPH => 5-Amino-6-(5'-phosphoribitylamino)uracil + NADP+  (cytoplasm)
   Genes: KPN_00366

1093. pyrimidine phosphatase (PMDPHT), EC 3.1.3.-, 3.1.3.104
   5-Amino-6-(5'-phosphoribitylamino)uracil + H2O => 4-(1-D-Ribitylamino)-5-aminouracil + Phosphate  (cytoplasm)
   Genes: KPN_04397

1094. GTP diphosphokinase (GTPDPK), EC 2.7.6.5
   ATP + GTP => AMP + Guanosine 3'-diphosphate 5'-triphosphate + H+  (cytoplasm)
   Genes: KPN_03126

1095. guanosine-5'-triphosphate,3'-diphosphate diphosphatase (GTPDPDP), EC 3.6.1.11, 3.6.1.40
   Guanosine 3'-diphosphate 5'-triphosphate + H2O => H+ + Phosphate + Guanosine 3',5'-bis(diphosphate)  (cytoplasm)
   Genes: KPN_04280

1096. glucuronate isomerase (D-glucuronate) (GUI1), EC 5.3.1.12
   D-Glucuronate <=> D-Fructuronate  (cytoplasm)
   Genes: KPN_03520

1097. Mannonate oxidoreductase (MANAO), EC 1.1.1.57
   D-Mannonate + NAD+ <=> D-Fructuronate + H+ + NADH  (cytoplasm)
   Genes: KPN_01587

1098. glucuronate isomerase (D-galacturonate) (GUI2), EC 5.3.1.12
   D-Galacturonate <=> D-Tagaturonate  (cytoplasm)
   Genes: KPN_03520

1099. tagaturonate reductase (TAGURr), EC 1.1.1.58
   D-Altronate + NAD+ <=> H+ + NADH + D-Tagaturonate  (cytoplasm)
   Genes: KPN_01640

1100. 3-hydroxyacyl-CoA dehydrogenase (acetoacetyl-CoA) (HACD1i), EC 1.1.1.35
   (S)-3-Hydroxybutanoyl-CoA + NAD+ => Acetoacetyl-CoA + H+ + NADH  (cytoplasm)
   Genes: KPN_02723 or KPN_04340

1101. 3-hydroxyacyl-CoA dehydrogenase (3-oxohexanoyl-CoA) (HACD2i), EC 1.1.1.211, 1.1.1.35
   (S)-3-Hydroxyhexanoyl-CoA + NAD+ => 3-Oxohexanoyl-CoA + H+ + NADH  (cytoplasm)
   Genes: KPN_02723 or KPN_04340

1102. 3-ketoacyl-CoA thiolase (KAT2)
   3-Oxohexanoyl-CoA + CoA => Acetyl-CoA + Butanoyl-CoA  (cytoplasm)
   Genes: KPN_04339 or KPN_02724

1103. 3-hydroxyacyl-CoA dehydrogenase (3-oxooctanoyl-CoA) (HACD3i), EC 1.1.1.211, 1.1.1.35
   (S)-3-Hydroxyoctanoyl-CoA + NAD+ => 3-Oxooctanoyl-CoA + H+ + NADH  (cytoplasm)
   Genes: KPN_04340 or KPN_02723

1104. 3-ketoacyl-CoA thiolase (KAT3)
   3-Oxooctanoyl-CoA + CoA => Acetyl-CoA + Hexanoyl-CoA (n-C6:0CoA)  (cytoplasm)
   Genes: KPN_04339 or KPN_02724

1105. 3-hydroxyacyl-CoA dehydrogenase (3-oxodecanoyl-CoA) (HACD4i), EC 1.1.1.211, 1.1.1.35
   (S)-3-Hydroxydecanoyl-CoA + NAD+ => 3-Oxodecanoyl-CoA + H+ + NADH  (cytoplasm)
   Genes: KPN_04340 or KPN_02723

1106. 3-ketoacyl-CoA thiolase (KAT4)
   3-Oxodecanoyl-CoA + CoA => Acetyl-CoA + Octanoyl-CoA (n-C8:0CoA)  (cytoplasm)
   Genes: KPN_02724 or KPN_04339

1107. fatty-acid-CoA thioesterase (octanoate) (FACOAE80)
   H2O + Octanoyl-CoA (n-C8:0CoA) => CoA + H+ + octanoate (n-C8:0)  (cytoplasm)
   Genes: KPN_00415

1108. 3-hydroxyacyl-CoA dehydrogenase (3-oxododecanoyl-CoA) (HACD5i), EC 1.1.1.211, 1.1.1.35
   (S)-3-Hydroxydodecanoyl-CoA + NAD+ => 3-Oxododecanoyl-CoA + H+ + NADH  (cytoplasm)
   Genes: KPN_04340 or KPN_02723

1109. 3-ketoacyl-CoA thiolase (KAT5)
   3-Oxododecanoyl-CoA + CoA => Acetyl-CoA + Decanoyl-CoA (n-C10:0CoA)  (cytoplasm)
   Genes: KPN_04339 or KPN_02724

1110. fatty-acid-CoA thioesterase (decanoate) (FACOAE100), EC 3.1.2.2
   Decanoyl-CoA (n-C10:0CoA) + H2O => CoA + Decanoate (n-C10:0) + H+  (cytoplasm)
   Genes: KPN_00415

1111. 3-hydroxyacyl-CoA dehydrogenase (3-oxotetradecanoyl-CoA) (HACD6i), EC 1.1.1.211, 1.1.1.35
   (S)-3-Hydroxytetradecanoyl-CoA + NAD+ => 3-Oxotetradecanoyl-CoA + H+ + NADH  (cytoplasm)
   Genes: KPN_04340 or KPN_02723

1112. 3-ketoacyl-CoA thiolase (KAT6)
   3-Oxotetradecanoyl-CoA + CoA => Acetyl-CoA + Dodecanoyl-CoA (n-C12:0CoA)  (cytoplasm)
   Genes: KPN_02724 or KPN_04339

1113. fatty-acid-CoA thioesterase (dodecanoate) (FACOAE120), EC 3.1.2.2
   Dodecanoyl-CoA (n-C12:0CoA) + H2O => CoA + Dodecanoate (n-C12:0) + H+  (cytoplasm)
   Genes: KPN_00415

1114. 3-hydroxyacyl-CoA dehydrogenase (3-oxohexadecanoyl-CoA) (HACD7i), EC 1.1.1.211, 1.1.1.35
   (S)-3-Hydroxyhexadecanoyl-CoA + NAD+ => 3-Oxohexadecanoyl-CoA + H+ + NADH  (cytoplasm)
   Genes: KPN_02723 or KPN_04340

1115. 3-ketoacyl-CoA thiolase (KAT7)
   3-Oxohexadecanoyl-CoA + CoA => Acetyl-CoA + Tetradecanoyl-CoA (n-C14:0CoA)  (cytoplasm)
   Genes: KPN_02724 or KPN_04339

1116. fatty-acid-CoA thioesterase (tetradecanoate) (FACOAE140), EC 3.1.2.2
   H2O + Tetradecanoyl-CoA (n-C14:0CoA) => CoA + H+ + tetradecanoate (n-C14:0)  (cytoplasm)
   Genes: KPN_00415

1117. 3-hydroxyacyl-CoA dehydrogenase (3-oxooctadecanoyl-CoA) (HACD8i), EC 1.1.1.35
   (S)-3-Hydroxyoctadecanoyl-CoA + NAD+ => 3-Oxooctadecanoyl-CoA + H+ + NADH  (cytoplasm)
   Genes: KPN_04340 or KPN_02723

1118. 3-ketoacyl-CoA thiolase (KAT8)
   3-Oxooctadecanoyl-CoA + CoA => Acetyl-CoA + Palmitoyl-CoA (n-C16:0CoA)  (cytoplasm)
   Genes: KPN_04339 or KPN_02724

1119. fatty-acid-CoA thioesterase (hexadecanoate) (FACOAE160), EC 3.1.2.2, 3.1.2.22
   H2O + Palmitoyl-CoA (n-C16:0CoA) => CoA + H+ + Hexadecanoate (n-C16:0)  (cytoplasm)
   Genes: KPN_00415

1120. HCO3 equilibration reaction (HCO3E), EC 4.2.1.1
   CO2 + H2O <=> H+ + Bicarbonate  (cytoplasm)
   Genes: KPN_02014 or KPN_00134

1121. hexadecenoyl-coa cis-trans isomerization (HDCOAI)
   Hexadecenoyl-CoA (n-C16:1CoA) => trans-Hexadec-2-enoyl-CoA  (cytoplasm)
   Genes: KPN_04340

1122. 4-hydroxyphenylacetate 3-monooxygenase (HPA3MO), EC 1.14.14.9
   4-Hydroxyphenylacetate + H+ + NADH + O2 => 3,4-Dihydroxyphenylacetate + H2O + NAD+  (cytoplasm)
   Genes: KPN_04779 and KPN_04780

1123. 3,4-dihydroxyphenylacetate 2,3-dioxygenase (DHPDO), EC 1.13.11.15
   3,4-Dihydroxyphenylacetate + O2 => 5-Carboxymethyl-2-hydroxymuconate semialdehyde + H+  (cytoplasm)
   Genes: KPN_04786

1124. 5-carboxymethyl-2-hydroxymuconic-semialdehyde dehydrogenase (CMCMSAD), EC 1.1.1.312, 1.2.1.60
   5-Carboxymethyl-2-hydroxymuconate semialdehyde + H2O + NAD+ => 5-Carboxymethyl-2-hydroxymuconate + 2 H+ + NADH  (cytoplasm)
   Genes: KPN_04787

1125. 5-carboxymethyl-2-hydroxymuconate isomerase (CMHMI), EC 5.3.3.10
   5-Carboxymethyl-2-hydroxymuconate <=> 5-Carboxy-2-oxohept-3-enedioate  (cytoplasm)
   Genes: KPN_04785

1126. 5-Oxopent-3-ene-1,2,5-tricarboxylate carboxy-lyase (OPTCCL)
   5-Carboxy-2-oxohept-3-enedioate + H+ => 2-Hydroxyhepta-2,4-dienedioate + CO2  (cytoplasm)
   Genes: KPN_04789

1127. 2-hydroxyhepta-2,4-diene-1,7-dioate isomerase (HHDDI)
   2-Hydroxyhepta-2,4-dienedioate <=> 2-oxo-hept-3-ene-1,7-dioic acid  (cytoplasm)
   Genes: KPN_04788

1128. 2-oxo-hept-3-ene-1,7-dioate hydratase (OHEDH), EC 4.2.1.-
   2-oxo-hept-3-ene-1,7-dioic acid + H2O => 2,4-Dihydroxyhept-2-enedioate  (cytoplasm)
   Genes: KPN_04784

1129. 2,4-dihydroxyhept-2-ene-1,7-dioic acid aldolase (DHEDAA), EC 4.1.2, 4.1.2.52
   2,4-Dihydroxyhept-2-enedioate => Pyruvate + Succinic semialdehyde  (cytoplasm)
   Genes: KPN_04783

1130. Hydroxypyruvate reductase (NADH) (HPYRRx), EC 1.1.1.26, 1.1.1.29, 1.1.1.81
   H+ + Hydroxypyruvate + NADH => (R)-Glycerate + NAD+  (cytoplasm)
   Genes: KPN_03915 or KPN_01056

1131. Hydroxypyruvate reductase (NADPH) (HPYRRy), EC 1.1.1, 1.1.1.79, 1.1.1.81
   H+ + Hydroxypyruvate + NADPH => (R)-Glycerate + NADP+  (cytoplasm)
   Genes: KPN_01056 or KPN_03915

1132. homoserine dehydrogenase (NADPH) (HSDy), EC 1.1.1.3
   L-Homoserine + NADP+ <=> L-Aspartate 4-semialdehyde + H+ + NADPH  (cytoplasm)
   Genes: KPN_04234 or KPN_00002

1133. homoserine kinase (HSK), EC 2.7.1.39
   ATP + L-Homoserine => ADP + H+ + O-Phospho-L-homoserine  (cytoplasm)
   Genes: KPN_00003

1134. threonine synthase (THRS), EC 4.2.3.1
   H2O + O-Phospho-L-homoserine => Phosphate + L-Threonine  (cytoplasm)
   Genes: KPN_00004

1135. Threonine aldolase (THRAi)
   L-Threonine => Acetaldehyde + Glycine  (cytoplasm)
   Genes: KPN_02876 or KPN_00903

1136. L-threonine dehydrogenase (THRD), EC 1.1.1.103
   NAD+ + L-Threonine => L-2-Amino-3-oxobutanoate + H+ + NADH  (cytoplasm)
   Genes: KPN_03961

1137. L-threonine deaminase (THRD_L), EC 4.3.1.19
   L-Threonine => 2-Oxobutanoate + Ammonium  (cytoplasm)
   Genes: KPN_02295 or KPN_03140 or KPN_04271 or KPN_02330

1138. Threonyl-tRNA synthetase (THRTRS), EC 6.1.1.3
   ATP + L-Threonine + tRNA(Thr) => AMP + Diphosphate + L-Threonyl-tRNA(Thr)  (cytoplasm)
   Genes: KPN_02180

1139. Isoleucyl-tRNA synthetase (ILETRS), EC 6.1.1.5
   ATP + L-Isoleucine + tRNA(Ile) => AMP + L-Isoleucyl-tRNA(Ile) + Diphosphate  (cytoplasm)
   Genes: KPN_00021

1140. 3-isopropylmalate dehydrogenase (IPMD), EC 1.1.1.85
   3-Carboxy-2-hydroxy-4-methylpentanoate + NAD+ => 3-Carboxy-4-methyl-2-oxopentanoate + H+ + NADH  (cytoplasm)
   Genes: KPN_00079

1141. 2-Oxo-4-methyl-3-carboxypentanoate decarboxylation (OMCDC), EC 1.1.1.85
   3-Carboxy-4-methyl-2-oxopentanoate + H+ => 4-Methyl-2-oxopentanoate + CO2  (cytoplasm)
   Genes: KPN_00079

1142. 3-isopropylmalate dehydratase (IPPMIa), EC 4.2.1.33
   3-Carboxy-2-hydroxy-4-methylpentanoate <=> 2-Isopropylmaleate + H2O  (cytoplasm)
   Genes: KPN_00078 and KPN_00077

1143. 4-amino-4-deoxy-L-arabinotransferase (LPS lipid A modification, periplasmic face of membrane)) (LA4NTpp)
   core oligosaccharide lipid A + undecaprenyl phosphate-4-amino-4-deoxy-L-arabinose => 4-Amino-4-deoxy-L-arabinose modified core oligosaccharide lipid A + Undecaprenyl phosphate  (periplasm)
   Genes: KPN_03843

1144. b-galactosidase (LACZ), EC 3.2.1.108, 3.2.1.23
   H2O + Lactose => D-Galactose + D-Glucose  (cytoplasm)
   Genes: KPN_01610

1145. b-galactosidase (LACZpp), EC 3.2.1.108, 3.2.1.23
   H2O + Lactose => D-Galactose + D-Glucose  (periplasm)
   Genes: KPN_02568

1146. core oligosaccharide lipid A:hexadecanoate transferase (n-C16:0) (extracellular membrane) (LIPAHT2ex)
   core oligosaccharide lipid A + H+ + Hexadecanoate (n-C16:0) => H2O + hepta-acylated core oligosaccharide lipid A (E. coli)  (extracellular)
   Genes: KPN_00655

1147. Lipid A:hexadecanoate transferase (n-C16:0) (extracellular membrane) (LIPAHTex)
   H+ + Hexadecanoate (n-C16:0) + KDO(2)-lipid (A) => H2O + hepta-acylated KDO(2)-lipid (A)  (extracellular)
   Genes: KPN_00655

1148. Lysophospholipase L2 (2-acylglycerophosphotidate, n-C12:0) (LPLIPAL2A120), EC 3.1.1.5
   2-dodecanoyl-sn-glycerol 3-phosphate + H2O => Dodecanoate (n-C12:0) + Glycerol 3-phosphate + 2 H+  (cytoplasm)
   Genes: KPN_04321

1149. Lysophospholipase L2 (2-acylglycerophosphotidate, n-C14:0) (LPLIPAL2A140), EC 3.1.1.5
   2-tetradecanoyl-sn-glycerol 3-phosphate + H2O => Glycerol 3-phosphate + 2 H+ + tetradecanoate (n-C14:0)  (cytoplasm)
   Genes: KPN_04321

1150. Lysophospholipase L2 (2-acylglycerophosphotidate, n-C14:1) (LPLIPAL2A141), EC 3.1.1.5
   2-tetradec-7-enoyl-sn-glycerol 3-phosphate + H2O => Glycerol 3-phosphate + 2 H+ + tetradecenoate (n-C14:1)  (cytoplasm)
   Genes: KPN_04321

1151. Lysophospholipase L2 (2-acylglycerophosphotidate, n-C16:0) (LPLIPAL2A160), EC 3.1.1.5
   2-hexadecanoyl-sn-glycerol 3-phosphate + H2O => Glycerol 3-phosphate + 2 H+ + Hexadecanoate (n-C16:0)  (cytoplasm)
   Genes: KPN_04321

1152. Lysophospholipase L2 (2-acylglycerophosphotidate, n-C16:1) (LPLIPAL2A161)
   2-hexadec-9-enoyl-sn-glycerol 3-phosphate + H2O => Glycerol 3-phosphate + 2 H+ + Hexadecenoate (n-C16:1)  (cytoplasm)
   Genes: KPN_04321

1153. Lysophospholipase L2 (2-acylglycerophosphotidate, n-C18:0) (LPLIPAL2A180), EC 3.1.1.5
   2-octadecanoyl-sn-glycerol 3-phosphate + H2O => Glycerol 3-phosphate + 2 H+ + octadecanoate (n-C18:0)  (cytoplasm)
   Genes: KPN_04321

1154. Lysophospholipase L2 (2-acylglycerophosphotidate, n-C18:1) (LPLIPAL2A181)
   2-octadec-11-enoyl-sn-glycerol 3-phosphate + H2O => Glycerol 3-phosphate + 2 H+ + octadecenoate (n-C18:1)  (cytoplasm)
   Genes: KPN_04321

1155. Lysophospholipase L2 (2-acylglycerophosphoethanolamine, n-C12:0) (LPLIPAL2E120)
   2-Acyl-sn-glycero-3-phosphoethanolamine (n-C12:0) + H2O => Dodecanoate (n-C12:0) + sn-Glycero-3-phosphoethanolamine + H+  (cytoplasm)
   Genes: KPN_04321

1156. Lysophospholipase L2 (2-acylglycerophosphoethanolamine, n-C14:0) (LPLIPAL2E140)
   2-Acyl-sn-glycero-3-phosphoethanolamine (n-C14:0) + H2O => sn-Glycero-3-phosphoethanolamine + H+ + tetradecanoate (n-C14:0)  (cytoplasm)
   Genes: KPN_04321

1157. Lysophospholipase L2 (2-acylglycerophosphoethanolamine, n-C14:1) (LPLIPAL2E141)
   2-Acyl-sn-glycero-3-phosphoethanolamine (n-C14:1) + H2O => sn-Glycero-3-phosphoethanolamine + H+ + tetradecenoate (n-C14:1)  (cytoplasm)
   Genes: KPN_04321

1158. Lysophospholipase L2 (2-acylglycerophosphoethanolamine, n-C16:0) (LPLIPAL2E160), EC 3.1.1.5
   2-Acyl-sn-glycero-3-phosphoethanolamine (n-C16:0) + H2O => sn-Glycero-3-phosphoethanolamine + H+ + Hexadecanoate (n-C16:0)  (cytoplasm)
   Genes: KPN_04321

1159. Lysophospholipase L2 (2-acylglycerophosphoethanolamine, n-C16:1) (LPLIPAL2E161)
   2-Acyl-sn-glycero-3-phosphoethanolamine (n-C16:1) + H2O => sn-Glycero-3-phosphoethanolamine + H+ + Hexadecenoate (n-C16:1)  (cytoplasm)
   Genes: KPN_04321

1160. Lysophospholipase L2 (2-acylglycerophosphoethanolamine, n-C18:0) (LPLIPAL2E180), EC 3.1.1.5
   2-Acyl-sn-glycero-3-phosphoethanolamine (n-C18:0) + H2O => sn-Glycero-3-phosphoethanolamine + H+ + octadecanoate (n-C18:0)  (cytoplasm)
   Genes: KPN_04321

1161. Lysophospholipase L2 (2-acylglycerophosphoethanolamine, n-C18:1) (LPLIPAL2E181)
   2-Acyl-sn-glycero-3-phosphoethanolamine (n-C18:1) + H2O => sn-Glycero-3-phosphoethanolamine + H+ + octadecenoate (n-C18:1)  (cytoplasm)
   Genes: KPN_04321

1162. Lysophospholipase L2 (2-acylglycerophosphoglycerol, n-C12:0) (LPLIPAL2G120)
   2-Acyl-sn-glycero-3-phosphoglycerol (n-C12:0) + H2O => Dodecanoate (n-C12:0) + Glycerophosphoglycerol + H+  (cytoplasm)
   Genes: KPN_04321

1163. Lysophospholipase L2 (2-acylglycerophosphoglycerol, n-C14:0) (LPLIPAL2G140)
   2-Acyl-sn-glycero-3-phosphoglycerol (n-C14:0) + H2O => Glycerophosphoglycerol + H+ + tetradecanoate (n-C14:0)  (cytoplasm)
   Genes: KPN_04321

1164. Lysophospholipase L2 (2-acylglycerophosphoglycerol, n-C14:1) (LPLIPAL2G141)
   2-Acyl-sn-glycero-3-phosphoglycerol (n-C14:1) + H2O => Glycerophosphoglycerol + H+ + tetradecenoate (n-C14:1)  (cytoplasm)
   Genes: KPN_04321

1165. Lysophospholipase L2 (2-acylglycerophosphoglycerol, n-C16:0) (LPLIPAL2G160)
   2-Acyl-sn-glycero-3-phosphoglycerol (n-C16:0) + H2O => Glycerophosphoglycerol + H+ + Hexadecanoate (n-C16:0)  (cytoplasm)
   Genes: KPN_04321

1166. Lysophospholipase L2 (2-acylglycerophosphoglycerol, n-C16:1) (LPLIPAL2G161)
   2-Acyl-sn-glycero-3-phosphoglycerol (n-C16:1) + H2O => Glycerophosphoglycerol + H+ + Hexadecenoate (n-C16:1)  (cytoplasm)
   Genes: KPN_04321

1167. Lysophospholipase L2 (2-acylglycerophosphoglycerol, n-C18:0) (LPLIPAL2G180)
   2-Acyl-sn-glycero-3-phosphoglycerol (n-C18:0) + H2O => Glycerophosphoglycerol + H+ + octadecanoate (n-C18:0)  (cytoplasm)
   Genes: KPN_04321

1168. Lysophospholipase L2 (2-acylglycerophosphoglycerol, n-C18:1) (LPLIPAL2G181)
   2-Acyl-sn-glycero-3-phosphoglycerol (n-C18:1) + H2O => Glycerophosphoglycerol + H+ + octadecenoate (n-C18:1)  (cytoplasm)
   Genes: KPN_04321

1169. Lyxose isomerase (LYXI), EC 5.3.1.-
   L-Lyxose => L-Xylulose  (cytoplasm)
   Genes: KPN_04212

1170. L-xylulokinase (XYLK2), EC 2.7.1.53
   ATP + L-Xylulose => ADP + H+ + L-Xylulose 5-phosphate  (cytoplasm)
   Genes: KPN_00062

1171. malate decarboxylating oxidoreductase (decarboxylating) (MALDDH), EC 1.1.1.83
   D-Malate + NAD+ => CO2 + NADH + Pyruvate  (cytoplasm)
   Genes: KPN_01015

1172. 3-mercaptopyruvate sulfurtransferase (MCPST), EC 2.8.1.2
   Hydrogen cyanide + Mercaptopyruvate => H+ + Pyruvate + Thiocyanate  (cytoplasm)
   Genes: KPN_02851

1173. murein crosslinking transpeptidase 1A:(A2pm->D-ala) (periplasm) (MCTP1App)
   two linked disacharide pentapeptide murein units (uncrosslinked, middle of chain) => D-Alanine + two disacharide linked murein units, pentapeptide crosslinked tetrapeptide (A2pm->D-ala) (middle of chain)  (periplasm)
   Genes: KPN_00164 or KPN_03767 or KPN_00088 or KPN_00667

1174. murein D,D-carboxypeptidase (murein5px4p) (periplasm) (MDDCP1pp), EC 3.4.16.4
   H2O + two disacharide linked murein units, pentapeptide crosslinked tetrapeptide (A2pm->D-ala) (middle of chain) => D-Alanine + two disacharide linked murein units, tetrapeptide corsslinked tetrapeptide (A2pm->D-ala) (middle of chain)  (periplasm)
   Genes: KPN_00871 or KPN_03592 or KPN_02468 or KPN_00664

1175. murein D,D-endopeptidase (murein4px4p) (periplasm) (MDDEP1pp)
   H2O + two disacharide linked murein units, tetrapeptide corsslinked tetrapeptide (A2pm->D-ala) (middle of chain) => two linked disacharide tetrapeptide murein units (uncrosslinked, middle of chain)  (periplasm)
   Genes: KPN_03592 or KPN_02718 or KPN_02573

1176. murein lytic transglycosylase (murein4p4p) (periplasm) (MLTGY1pp)
   two linked disacharide tetrapeptide murein units (uncrosslinked, middle of chain) => 2 N-Acetyl-D-glucosamine(anhydrous)N-Acetylmuramyl-tetrapeptide  (periplasm)
   Genes: KPN_04847 or KPN_02305 or KPN_03395 or KPN_03164 or KPN_03036

1177. N-Acetyl-D-glucosamine(anhydrous)N-Acetylmuramyl-tetrapeptide amidase (periplasm) (AGM4PApp)
   N-Acetyl-D-glucosamine(anhydrous)N-Acetylmuramyl-tetrapeptide + H2O => L-alanine-D-glutamate-meso-2,6-diaminoheptanedioate-D-alanine + N-Acetyl-D-glucosamine(anhydrous)N-Acetylmuramic acid  (periplasm)
   Genes: KPN_02778 or KPN_03225 or KPN_04567